1196169.3 (emmamglass/PATHGENN): Xylene degradation
Organism: Listeria monocytogenes serotype 1/2a str. 10-0933
4 reactions and 3 genes.
The model file names no subsystems; reactions are grouped by the subsystem or pathway that their identifiers have in BiGG, VMH, KEGG or MetaCyc, so a group may be only a fragment of its pathway.
Identifiers like lmo:lmo2564 are KEGG genes, often of other species, which seem to stand in for this genome's matching genes.

1. 2-Hydroxy-5-Methyl-Cis,Cis-Muconate 2-Oxo-5-Methyl-Cis-Muconate Isomerase (rxn03690_c), EC 5.3.2.-
   2-Hydroxy-5-methyl-cis,cis-muconate <=> 2-Oxo-5-methyl-cis-muconate  (cytosol)
   Genes: lmo:lmo2564

2. 4-Methylcatechol:oxygen 2,3-oxidoreductase(decyclizing) (rxn03607_c), EC 1.13.11.2
   4-Methylcatechol + O2 => 2-Hydroxy-5-methyl-cis,cis-muconic semialdehyde + H+  (cytosol)
   Genes: lmn:LM5578_0721

3. 3-Methylcatechol:oxygen 2,3-oxidoreductase(decyclizing) (rxn02861_c), EC 1.13.11.2
   3-Methylcatechol + O2 => 2-Hydroxy-6-oxo-hept-2,4-dienoate + H+  (cytosol)
   Genes: lmn:LM5578_0721

4. Propanal:Nad+ Oxidoreductase (Coa-Acylating) (rxn09944_c), EC 1.2.1.-, 1.2.1.87
   NAD + CoA + Propanal <=> NADH + H+ + Propionyl-CoA  (cytosol)
   Genes: lmn:LM5578_1238